AGORA2 Escherichia coli MS 84 1: Steroid metabolism
Organism: Escherichia coli MS 84 1
3 reactions and 5 genes.

- 25(S)-trihydroxycoprostanoyl-CoA + NAD+ <=> 3a,7a-Dihydroxy-5b-24-oxocholestanoyl-CoA + H+ + NADH in the cytosol. 3alpha,7alpha,24-trihydroxy-5beta-cholestanoyl-CoA oxidoreductase (NAD), encoded by HMPREF9536_RS16750 or HMPREF9536_RS15355.
- 11-deoxycorticosterone <=> 20-Hydroxy-3-oxopregn-4-en-21-al in the cytosol. 11-Deoxycorticosterone ketol-isomerase, encoded by WP_000724153.1 or HMPREF9536_RS05145.
- 20-hydroxycholesterol + H+ + NADPH + O2 => 17Alpha,20Alpha-Dihydroxycholesterol + H2O + NADP+ in the cytosol. 20Alpha-Hydroxycholesterol, Hydrogen-Donor:Oxygen Oxidoreductase (17-Alpha-Hydroxylating) (EC 1.14.99.9), encoded by WP_000105636.1.

Genes: HMPREF9536_RS16750, HMPREF9536_RS15355, WP_000724153.1, HMPREF9536_RS05145, WP_000105636.1